One subsystem of Gut microbiome atlas model msp_1107, a genome-scale metabolic model of [Bacteroides] sp. CAG:1060 (metagenomic species pangenome msp_1107): 16 reactions.
The model file names no subsystems; reactions are grouped by the subsystem or pathway that their identifiers have in BiGG, VMH, KEGG or MetaCyc, so a group may be only a fragment of its pathway.

1. (R)-Mevalonate:NAD+ oxidoreductase (CoA-acetylating), EC 1.1.1.88
   2 NAD + CoA + Mevalonic acid <=> 2 NADH + 2 H+ + HMG-CoA  (cytosol)

2. ATP:(R)-5-phosphomevalonate phosphotransferase, EC 2.7.4.2
   ATP + 5-phosphomevalonate <=> ADP + 5-diphosphomevalonate  (cytosol)

3. ATP:(R)-5-diphosphomevalonate carboxy-lyase (dehydrating), EC 4.1.1.33
   ATP + 5-diphosphomevalonate => ADP + Phosphate + CO2 + Isopentenyldiphosphate  (cytosol)

4. Isopentenyl-diphosphate delta3-delta2-isomerase, EC 5.3.3.2
   Isopentenyldiphosphate <=> DMAPP  (cytosol)

5. Dimethylallyl-diphosphate:isopentenyl-diphosphate, EC 2.5.1.1, 2.5.1.10, 2.5.1.29
   Isopentenyldiphosphate + DMAPP => PPi + Geranyldiphosphate  (cytosol)

6. Geranyl-diphosphate:isopentenyl-diphosphate geranyltrans-transferase, EC 2.5.1.1, 2.5.1.10, 2.5.1.29
   Isopentenyldiphosphate + Geranyldiphosphate => PPi + Farnesyldiphosphate  (cytosol)

7. trans,trans-Farnesyl-diphosphate:isopentenyl-diphosphate, EC 2.5.1.29
   Isopentenyldiphosphate + Farnesyldiphosphate => PPi + Geranylgeranyl diphosphate  (cytosol)

8. Hexaprenyl-pyrophosphate-synthase, EC 2.5.1.83
   3 Isopentenyldiphosphate + Farnesyldiphosphate => 3 PPi + all-trans-Hexaprenyl diphosphate  (cytosol)

9. di-trans,poly-cis-Decaprenyl-diphosphate:isopentenyl-diphosphate, EC 2.5.1.31
   7 Isopentenyldiphosphate + trans,trans,cis-Geranylgeranyl diphosphate => 7 PPi + Bactoprenyl diphosphate  (cytosol)

10. CTP: 2-C-Methyl-D-erythritol 4-phosphate cytidylyltransferase, EC 2.7.7.60
   CTP + 2-C-methyl-D-erythritol4-phosphate <=> PPi + 4--cytidine5-diphospho-2-C-methyl-D-erythritol  (cytosol)

11. ATP: 4-(Cytidine 5'-diphospho)-2-C-methyl-D-erythritol, EC 2.7.1.148
   ATP + 4--cytidine5-diphospho-2-C-methyl-D-erythritol <=> ADP + 2-phospho-4--cytidine5-diphospho-2-C-methyl-D-erythritol  (cytosol)

12. 2-Phospho-4-(cytidine 5'-diphospho)-2-C-methyl-D-erythritol, EC 4.6.1.12
   CMP + 2-C-methyl-D-erythritol2-4-cyclodiphosphate => 2-phospho-4--cytidine5-diphospho-2-C-methyl-D-erythritol  (cytosol)

13. 1-Deoxy-D-xylulose-5-phosphate isomeroreductase, EC 1.1.1.267
   NADP + 2-C-methyl-D-erythritol4-phosphate <=> NADPH + H+ + 1-deoxy-D-xylulose5-phosphate  (cytosol)

14. (E)-4-hydroxy-3-methylbut-2-en-1-yl-diphosphate:oxidized ferredoxinoxidoreductase (hydrating), EC 1.17.7.1
   2-C-methyl-D-erythritol2-4-cyclodiphosphate + 2 Reducedferredoxin <=> H2O + 1-Hydroxy-2-methyl-2-butenyl 4-diphosphate + 2 Oxidizedferredoxin  (cytosol)

15. isopentenyl-diphosphate:NAD(P)+ oxidoreductase, EC 1.17.1.2
   NADPH + H+ + 1-Hydroxy-2-methyl-2-butenyl 4-diphosphate => H2O + NADP + Isopentenyldiphosphate  (cytosol)

16. 1-hydroxy-2-methyl-2-(E)-butenyl 4-diphosphate reductase (dmpp), EC 1.17.1.2
   NADH + H+ + 1-Hydroxy-2-methyl-2-butenyl 4-diphosphate => H2O + NAD + DMAPP  (cytosol)

Subsystem: Terpenoid backbone biosynthesis